644_or_mb1_mdr_rdr_dp_mb2_lib_bz_fix (JorgeAEP/JorgeEspejel_MasterThesis): Membrane Metabolism
Organism: an organism or community that the file does not name
11 reactions.
The model file names no subsystems; reactions are grouped by the subsystem or pathway that their identifiers have in BiGG, VMH, KEGG or MetaCyc, so a group may be only a fragment of its pathway.

1. FACOALPHDCA
   ATP + CoA + Phenol palmitic acid ⇌ AMP + Diphosphate + Phenol palmitic coenzyme A  (cytosol)

2. FASm220
   3 H+ + (S)-Methylmalonyl-CoA + 2 NADPH + Arachidic acid → CO2 + CoA + H2O + 2 NADP+ + Methyl behenic acid  (cytosol)

3. FASm240
   3 H+ + Methyl behenic acid + (S)-Methylmalonyl-CoA + 2 NADPH → CO2 + CoA + Dimethyl lignoceric acid + H2O + 2 NADP+  (cytosol)

4. FASm260
   Dimethyl lignoceric acid + 3 H+ + (S)-Methylmalonyl-CoA + 2 NADPH → CO2 + CoA + H2O + 2 NADP+ + Tri-methyl hexacosanoate  (cytosol)

5. FASm280
   3 H+ + (S)-Methylmalonyl-CoA + 2 NADPH + Tri-methyl hexacosanoate → CO2 + CoA + H2O + 2 NADP+ + Tetra-methyl octacosanoate  (cytosol)

6. PPDIMAS
   2 H+ + 2 Tetra-methyl octacosanoate + Phenolphtiocerol → 2 H2O + Phenol phthiocerol dimycocerosate (Mtb)  (cytosol)

7. GGLUCT2
   5 L Glutamyl L alanine → 5-Oxoproline + L-Alanine  (cytosol)

8. PREPTHS2
   14 H+ + 2 Malonyl CoA + 2 (S)-Methylmalonyl-CoA + 10 NADPH + Phenol palmitic acid ACP → 2 CO2 + 4 CoA + 5 H2O + 10 NADP+ + Phenolic phthiocerol precursor bound ACP  (cytosol)

9. PREPPACPH
   H2O + Phenolic phthiocerol precursor bound ACP → Acyl carrier protein + H+ + Phenolic phthiocerol precursor  (cytosol)

10. PHTHDLS2
   H+ + Phenolic phthiocerol precursor → CO2 + Phenolic phthiodiolone  (cytosol)

11. PHTHS2
   S-Adenosyl-L-methionine + NADPH + Phenolic phthiodiolone → S-Adenosyl-L-homocysteine + NADP+ + Phenolphtiocerol  (cytosol)